2702.105 (emmamglass/bacterialvaginosis_interactions): Valine, leucine and isoleucine degradation
Organism: Gardnerella vaginalis
4 reactions and 3 genes.
The model file names no subsystems; reactions are grouped by the subsystem or pathway that their identifiers have in BiGG, VMH, KEGG or MetaCyc, so a group may be only a fragment of its pathway.
Gene identifiers with a prefix, such as gvh:HMPREF9231_0304, appear to be sequence matches in KEGG and can belong to other species.

- Propionyl-CoA + H2CO3 + ATP => D-methylmalonyl-CoA + ADP + Phosphate + H+ in the cytosol. Propionyl-Coa Carboxylase (EC 6.4.1.3), encoded by gvh:HMPREF9231_0304 or gvg:HMPREF0421_21230.
- 2-Oxoglutarate + L-Valine <=> L-Glutamate + 3-Methyl-2-oxobutanoate in the cytosol. Valine Transaminase (EC 2.6.1.42, 2.6.1.6), encoded by gvg:HMPREF0421_20722.
- L-Isoleucine + 2-Oxoglutarate <=> 3MOP + L-Glutamate in the cytosol. Isoleucine Transaminase (EC 2.6.1.42), encoded by gvg:HMPREF0421_20722.
- L-Leucine + 2-Oxoglutarate <=> 4MOP + L-Glutamate in the cytosol. BRANCHED-CHAINAMINOTRANSFERLEU-RXN (EC 2.6.1.42, 2.6.1.6, 2.6.1.67), encoded by gvg:HMPREF0421_20722.